One subsystem of Lahtvee2016 - Automatically generated model for S. cerevisiae - osmo400_3 (BioModels MODEL1511100014), a genome-scale metabolic model of Saccharomyces cerevisiae: 16 reactions.

- ATP + alpha-D-glucose -> ADP + alpha-D-glucose 6-phosphate in the cytosol. Glucokinase GLK1 (EC 2.7.1.2), no gene assigned.
- alpha-D-glucose 6-phosphate <-> beta-D-fructofuranose 6-phosphate in the cytosol. Glucose-6-phosphate isomerase (EC 5.3.1.9), no gene assigned.
- ATP + beta-D-fructofuranose 6-phosphate -> ADP + beta-D-fructofuranose 1,6-bisphosphate in the cytosol. Phosphofructokinase 1 (EC 2.7.1.11), no gene assigned.
- beta-D-fructofuranose 1,6-bisphosphate <-> D-glyceraldehyde 3-phosphate + glycerone phosphate in the cytosol. Fructose-bisphosphate aldolase (EC 4.1.2.13), no gene assigned.
- NAD(+) + D-glyceraldehyde 3-phosphate + phosphate <-> NADH + 3-phospho-D-glyceroyl phosphate in the cytosol. Glyceraldehyde-3-phosphate dehydrogenase 1 (EC 1.2.1.12), no gene assigned.
- ADP + 3-phospho-D-glyceroyl phosphate <-> ATP + 3-phospho-D-glycerate in the cytosol. Phosphoglycerate kinase (EC 2.7.2.3), no gene assigned.
- 3-phospho-D-glycerate <-> 2-phospho-D-glycerate in the cytosol. Phosphoglycerate mutase 1 (EC 5.4.2.1), no gene assigned.
- 2-phospho-D-glycerate <-> phosphoenolpyruvate + H2O in the cytosol. Enolase 1 (EC 4.2.1.11), no gene assigned.
- ADP + phosphoenolpyruvate <-> ATP + pyruvate in the cytosol. Pyruvate kinase 1 (EC 2.7.1.40), no gene assigned.
- glycerone phosphate <-> D-glyceraldehyde 3-phosphate in the cytosol. Triosephosphate isomerase (EC 5.3.1.1), no gene assigned.
- beta-D-glucose 6-phosphate <-> beta-D-fructofuranose 6-phosphate in the cytosol. Glucose-6-phosphate isomerase (EC 5.3.1.9), no gene assigned.
- alpha-D-glucose 6-phosphate <-> beta-D-glucose 6-phosphate in the cytosol. Glucose-6-phosphate isomerase (EC 5.3.1.9), no gene assigned.
- ATP + alpha-D-mannose -> ADP + D-mannose 6-phosphate in the cytosol. Glucokinase GLK1 (EC 2.7.1.2), no gene assigned.
- ATP + D-fructose -> ADP + beta-D-fructofuranose 6-phosphate in the cytosol. Hexokinase-1 (EC 2.7.1.1), no gene assigned.
- pyruvate + lipoamide -> S-acetyldihydrolipoamide + CO2 in the mitochondria. Pyruvate dehydrogenase E1 component subunit alpha, mitochondrial (EC 1.2.4.1), no gene assigned.
- S-acetyldihydrolipoamide + CoA -> acetyl-CoA + dihydrolipoamide in the mitochondria. Dihydrolipoyllysine-residue acetyltransferase component of pyruvate dehydrogenase complex, mitochondrial (EC 2.3.1.12), no gene assigned.

Subsystem: Glycolysis / Gluconeogenesis